# Biosynthesis of secondary metabolites - Ruegeria conchae (part 2 of 2)
KEGG pathway rcon01110
Organism: Ruegeria conchae (Prokaryotes > Bacteria > Alphaproteobacteria > Ruegeria)
Genes are placed on KEGG's reference pathway by orthology. The organism may not use every step.

[Further reactions]
  Acetyl-CoA <=> Malonyl-CoA. ATP + Acetyl-CoA + HCO3- <=> ADP + Orthophosphate + Malonyl-CoA (R00742, EC 6.4.1.2). Catalysed by acetyl-CoA carboxylase, biotin carboxylase subunit: accC (K3740_12465); acetyl-CoA carboxylase carboxyl transferase subunit alpha: K3740_00740; acetyl-CoA carboxylase carboxyl transferase subunit beta: accD (K3740_21925); acetyl-CoA carboxylase biotin carboxyl carrier protein: accB (K3740_12460).
  Acetaldehyde <=> Acetate. Acetaldehyde + NAD+ + H2O <=> Acetate + NADH + H+ (R00710, EC 1.2.1.3). Catalysed by aldehyde dehydrogenase (NAD+): K3740_16430, K3740_16590, K3740_16910.
  Acetate <=> Acetyl-CoA. ATP + Acetate + CoA <=> AMP + Diphosphate + Acetyl-CoA (R00235, EC 6.2.1.1). Catalysed by acetyl-CoA synthetase: acs (K3740_07075), K3740_12045.
  cis-beta-D-Glucosyl-2-hydroxycinnamate <=> cis-2-Hydroxycinnamate. cis-beta-D-Glucosyl-2-hydroxycinnamate + H2O <=> cis-2-Hydroxycinnamate + D-Glucose (R04998, EC 3.2.1.21). Catalysed by beta-glucosidase: K3740_04395.
  Malonyl-CoA <=> Dodecanoyl-[acyl-carrier protein]. Malonyl-CoA + Acetyl-CoA <=> Dodecanoyl-[acyl-carrier protein] (R11671). Catalysed by 3-oxoacyl-[acyl-carrier protein] reductase: K3740_04625, K3740_09720, fabG (K3740_10540), K3740_10720, K3740_16975; enoyl-[acyl-carrier protein] reductase I: fabI (K3740_09140), K3740_14575; [acyl-carrier-protein] S-malonyltransferase: fabD, K3740_15265.
  L-Aspartate <=> Oxaloacetate. L-Aspartate + 2-Oxoglutarate <=> Oxaloacetate + L-Glutamate (R00355, EC 2.6.1.1). Catalysed by aspartate aminotransferase: K3740_06060; aspartate aminotransferase: K3740_18810.
  Oxaloacetate <=> Phosphoenolpyruvate. ATP + Oxaloacetate <=> ADP + Phosphoenolpyruvate + CO2 (R00341, EC 4.1.1.49). Catalysed by phosphoenolpyruvate carboxykinase (ATP): K3740_04140.
  Pyruvate <=> Phosphoenolpyruvate. ATP + Pyruvate <=> ADP + Phosphoenolpyruvate (R00200, EC 2.7.1.40). Catalysed by pyruvate kinase: pyk (K3740_00800).
  Pyruvate <=> Acetyl-CoA. Pyruvate + CoA + NAD+ <=> Acetyl-CoA + CO2 + NADH + H+ (R00209, EC 1.2.1.104). Catalysed by pyruvate dehydrogenase E1 component subunit alpha: pdhA (K3740_10420); pyruvate dehydrogenase E1 component subunit beta: K3740_10425; dihydrolipoyl dehydrogenase: lpdA; pyruvate dehydrogenase E2 component (dihydrolipoyllysine-residue acetyltransferase): K3740_10435.
  Sinapyl alcohol <=> Syringyl lignin (R03919, EC 1.11.1.21). Catalysed by catalase-peroxidase: katG (K3740_18715).
  3,4-Dihydroxy-L-phenylalanine <=> Dopamine. 3,4-Dihydroxy-L-phenylalanine <=> Dopamine + CO2 (R02080, EC 4.1.1.28). Catalysed by aromatic-L-amino-acid/L-tryptophan decarboxylase: K3740_16575, K3740_17880.
  L-Tyrosine <=> 3-(4-Hydroxyphenyl)pyruvate. L-Tyrosine + 2-Oxoglutarate <=> 3-(4-Hydroxyphenyl)pyruvate + L-Glutamate (R00734, EC 2.6.1.1, 2.6.1.9). Catalysed by aspartate aminotransferase: K3740_06060; aspartate aminotransferase: K3740_18810; histidinol-phosphate aminotransferase: K3740_04905, hisC, K3740_13850, K3740_22470.
  L-Tyrosine <=> Tyramine. L-Tyrosine <=> Tyramine + CO2 (R00736, EC 4.1.1.28). Catalysed by aromatic-L-amino-acid/L-tryptophan decarboxylase: K3740_16575, K3740_17880.
  Coniferyl alcohol <=> Guaiacyl lignin (R02596, EC 1.11.1.21). Catalysed by catalase-peroxidase: katG.
  4-Coumaryl alcohol <=> p-Hydroxyphenyl lignin (R04007, EC 1.11.1.21). Catalysed by catalase-peroxidase: katG.
  Dimethylallyl diphosphate <=> tRNA containing 6-isopentenyladenosine. Dimethylallyl diphosphate + tRNA adenine <=> Diphosphate + tRNA containing 6-isopentenyladenosine (R01122, EC 2.5.1.75). Catalysed by tRNA dimethylallyltransferase: miaA (K3740_07330).
  Dimethylallyl diphosphate <=> 1-Hydroxy-2-methyl-2-butenyl 4-diphosphate. Dimethylallyl diphosphate + 2 Oxidized ferredoxin + H2O <=> 1-Hydroxy-2-methyl-2-butenyl 4-diphosphate + 2 Reduced ferredoxin + 2 H+ (R08210, EC 1.17.7.4). Catalysed by 4-hydroxy-3-methylbut-2-en-1-yl diphosphate reductase: ispH.
  Isochorismate <=> Salicylate. Isochorismate <=> Salicylate + Pyruvate (R06602, EC 4.2.99.21). Catalysed by isochorismate pyruvate lyase: K3740_14130, K3740_20135.
  L-Valine <=> 3-Methyl-2-oxobutanoic acid. L-Valine + H2O + NAD+ <=> 3-Methyl-2-oxobutanoic acid + Ammonia + NADH + H+ (R01434, EC 1.4.1.9). Catalysed by leucine dehydrogenase: K3740_01635.
  L-Isoleucine <=> (S)-3-Methyl-2-oxopentanoic acid. L-Isoleucine + NAD+ + H2O <=> (S)-3-Methyl-2-oxopentanoic acid + Ammonia + NADH + H+ (R02196, EC 1.4.1.9). Catalysed by leucine dehydrogenase: K3740_01635.
  2-Oxoglutarate <=> Succinyl-CoA. 2-Oxoglutarate + CoA + NAD+ <=> Succinyl-CoA + CO2 + NADH + H+ (R08549, EC 1.2.1.105). Catalysed by 2-oxoglutarate dehydrogenase E1 component: K3740_01435; dihydrolipoyl dehydrogenase: lpdA; 2-oxoglutarate dehydrogenase E2 component (dihydrolipoamide succinyltransferase): odhB (K3740_01430).
  L-Glutamate <=> 2-Oxoglutarate. 2 L-Glutamate + NADP+ <=> L-Glutamine + 2-Oxoglutarate + NADPH + H+ (R00114, EC 1.4.1.13). Catalysed by glutamate synthase (NADPH) large chain: gltB (K3740_18625); glutamate synthase (NADPH) small chain: K3740_18620.
  L-Glutamate <=> L-Glutamyl 5-phosphate. ATP + L-Glutamate <=> ADP + L-Glutamyl 5-phosphate (R00239, EC 2.7.2.11). Catalysed by glutamate 5-kinase: proB (K3740_08430).
  L-Glutamate <=> N-Acetyl-L-glutamate. Acetyl-CoA + L-Glutamate <=> CoA + N-Acetyl-L-glutamate (R00259, EC 2.3.1.1). Catalysed by glutamate N-acetyltransferase / amino-acid N-acetyltransferase: argJ (K3740_18460).
  N-Acetyl-L-glutamate <=> N-Acetyl-L-glutamate 5-phosphate. ATP + N-Acetyl-L-glutamate <=> ADP + N-Acetyl-L-glutamate 5-phosphate (R02649, EC 2.7.2.8). Catalysed by acetylglutamate kinase: argB (K3740_02630).
  Uroporphyrinogen I <=> Coproporphyrinogen I. Uroporphyrinogen I <=> Coproporphyrinogen I + 4 CO2 (R04972, EC 4.1.1.37). Catalysed by uroporphyrinogen decarboxylase: hemE.
  Heme <=> Heme O. Heme + H2O + trans,trans-Farnesyl diphosphate <=> Heme O + Diphosphate (R07411, EC 2.5.1.141). Catalysed by heme o synthase: cyoE (K3740_14005).
  Heme O <=> Heme A. Heme O + H2O + 2 Acceptor <=> Heme A + 2 Reduced acceptor (R07412, EC 1.17.99.9). Catalysed by heme a synthase: K3740_09360.
  3-Phospho-D-glycerate <=> 3-Phospho-D-glyceroyl phosphate. ATP + 3-Phospho-D-glycerate <=> ADP + 3-Phospho-D-glyceroyl phosphate (R01512, EC 2.7.2.3). Catalysed by phosphoglycerate kinase: K3740_10410.
  3-Phospho-D-glycerate <=> 3-Phosphonooxypyruvate. 3-Phospho-D-glycerate + NAD+ <=> 3-Phosphonooxypyruvate + NADH + H+ (R01513, EC 1.1.1.95). Catalysed by D-3-phosphoglycerate dehydrogenase / 2-oxoglutarate reductase: serA (K3740_16310).
  L-Serine <=> Pyruvate. L-Serine <=> Pyruvate + Ammonia (R00220, EC 4.3.1.17, 4.3.1.19). Catalysed by L-serine dehydratase: K3740_06330; threonine dehydratase: K3740_14600, K3740_16185, ilvA (K3740_18320).
  L-Serine <=> O-Phospho-L-serine. O-Phospho-L-serine + H2O <=> L-Serine + Orthophosphate (R00582, EC 3.1.3.3). Catalysed by phosphoserine phosphatase: serB (K3740_16265).
  O-Phospho-L-serine <=> 3-Phosphonooxypyruvate. O-Phospho-L-serine + 2-Oxoglutarate <=> 3-Phosphonooxypyruvate + L-Glutamate (R04173, EC 2.6.1.52). Catalysed by phosphoserine aminotransferase: K3740_16315.
  L-Cystathionine <=> L-Cysteine. L-Cystathionine + H2O <=> L-Cysteine + Ammonia + 2-Oxobutanoate (R01001, EC 4.4.1.1). Catalysed by cystathionine gamma-lyase: K3740_16195.
  L-Cystathionine <=> L-Homocysteine. L-Cystathionine + H2O <=> L-Homocysteine + Ammonia + Pyruvate (R01286, EC 4.4.1.13). Catalysed by cysteine-S-conjugate beta-lyase: K3740_03955.
  L-Homocysteine <=> L-Methionine. 5-Methyltetrahydrofolate + L-Homocysteine <=> Tetrahydrofolate + L-Methionine (R00946, EC 2.1.1.13). Catalysed by 5-methyltetrahydrofolate--homocysteine methyltransferase: bmt (K3740_07925), K3740_08900.
  2-(2'-Methylthio)ethylmalic acid <=> 3-(2'-Methylthio)ethylmalic acid (R08620, EC 4.2.1.170). Catalysed by 3-isopropylmalate/(R)-2-methylmalate dehydratase large subunit: leuC.
  2-Oxo-5-methylthiopentanoic acid <=> Homomethionine. 2-Oxo-5-methylthiopentanoic acid + L-Amino acid <=> Homomethionine + 2-Oxo acid (R08622, EC 2.6.1.-). Catalysed by branched-chain amino acid aminotransferase: K3740_01625, K3740_17500.
  L-Homocysteine <=> L-Methionine. 5-Methyltetrahydropteroyltri-L-glutamate + L-Homocysteine <=> Tetrahydropteroyltri-L-glutamate + L-Methionine (R04405, EC 2.1.1.14). Catalysed by 5-methyltetrahydropteroyltriglutamate--homocysteine methyltransferase: K3740_20305.
  2-Phospho-D-glycerate <=> Phosphoenolpyruvate. 2-Phospho-D-glycerate <=> Phosphoenolpyruvate + H2O (R00658, EC 4.2.1.11). Catalysed by enolase 1/2/3: eno (K3740_09895).
  2-Phospho-D-glycerate <=> 3-Phospho-D-glycerate (R01518, EC 5.4.2.12). Catalysed by 2,3-bisphosphoglycerate-independent phosphoglycerate mutase: gpmI (K3740_21885).
  Ammonia <=> L-Glutamine. L-Glutamine + H2O <=> L-Glutamate + Ammonia (R00256, EC 3.5.1.2, 6.3.5.5). Catalysed by carbamoyl-phosphate synthase large subunit: carB; carbamoyl-phosphate synthase small subunit: carA; phosphoribosylformylglycinamidine synthase subunit PurQ / glutaminase: purQ (K3740_07945).
  L-Proline <=> (S)-1-Pyrroline-5-carboxylate. L-Proline + NAD+ <=> (S)-1-Pyrroline-5-carboxylate + NADH + H+ (R01248, EC 1.5.1.2). Catalysed by pyrroline-5-carboxylate reductase: proC (K3740_13335).
  L-Proline <=> (S)-1-Pyrroline-5-carboxylate. L-Proline + NADP+ <=> (S)-1-Pyrroline-5-carboxylate + NADPH + H+ (R01251, EC 1.5.1.2). Catalysed by pyrroline-5-carboxylate reductase: proC.
  L-Proline <=> (S)-1-Pyrroline-5-carboxylate. L-Proline + Quinone <=> (S)-1-Pyrroline-5-carboxylate + Hydroquinone (R01253, EC 1.5.5.2). Catalysed by RHH-type transcriptional regulator, proline utilization regulon repressor / proline dehydrogenase / delta 1-pyrroline-5-carboxylate dehydrogenase: putA (K3740_13085).
  ATP + Glycerol <=> ADP + sn-Glycerol 3-phosphate (R00847, EC 2.7.1.30). Catalysed by glycerol kinase: glpK (K3740_16950).
  ATP + Glycerone <=> ADP + Glycerone phosphate (R01011, EC 2.7.1.29). Catalysed by glycerone kinase: K3740_20470.
  Links D-Glyceraldehyde and D-Glycerate. D-Glyceraldehyde + NAD+ + H2O <=> D-Glycerate + NADH + H+ (R01752, EC 1.2.1.3). Catalysed by aldehyde dehydrogenase (NAD+): K3740_16430, K3740_16590, K3740_16910.
  Phosphatidate <=> CDP-diacylglycerol. CTP + Phosphatidate <=> Diphosphate + CDP-diacylglycerol (R01799, EC 2.7.7.41). Catalysed by phosphatidate cytidylyltransferase: K3740_08085.
  CDP-diacylglycerol <=> Phosphatidylcholine. CDP-diacylglycerol + Choline <=> CMP + Phosphatidylcholine (R05794, EC 2.7.8.24). Catalysed by phosphatidylcholine synthase: K3740_14250.
  Phosphatidate <=> 1-Acyl-sn-glycerol 3-phosphate. Phosphatidate + CoA <=> 1-Acyl-sn-glycerol 3-phosphate + Acyl-CoA (R02241, EC 2.3.1.51). Catalysed by 1-acyl-sn-glycerol-3-phosphate acyltransferase: K3740_01400.
  1,2-Diacyl-sn-glycerol <=> Phosphatidate. ATP + 1,2-Diacyl-sn-glycerol <=> ADP + Phosphatidate (R02240, EC 2.7.1.107). Catalysed by diacylglycerol kinase (ATP): K3740_13190.
  ADP <=> ATP. ATP + NDP <=> ADP + Nucleoside triphosphate (R00331, EC 2.7.4.6). Catalysed by nucleoside-diphosphate kinase: ndk (K3740_07215).
  L-Glutamate 5-semialdehyde <=> L-Glutamyl 5-phosphate. L-Glutamate 5-semialdehyde + Orthophosphate + NADP+ <=> L-Glutamyl 5-phosphate + NADPH + H+ (R03313, EC 1.2.1.41). Catalysed by glutamate-5-semialdehyde dehydrogenase: K3740_08435.
  N-Acetyl-L-glutamate 5-semialdehyde <=> N-Acetyl-L-glutamate 5-phosphate. N-Acetyl-L-glutamate 5-semialdehyde + Orthophosphate + NADP+ <=> N-Acetyl-L-glutamate 5-phosphate + NADPH + H+ (R03443, EC 1.2.1.38). Catalysed by N-acetyl-gamma-glutamyl-phosphate reductase: argC (K3740_07890).
  L-Ornithine <=> L-Proline. L-Ornithine <=> L-Proline + Ammonia (R00671, EC 4.3.1.12). Catalysed by ornithine cyclodeaminase: K3740_07095.
  sn-Glycerol 3-phosphate <=> Glycerone phosphate. sn-Glycerol 3-phosphate + NAD+ <=> Glycerone phosphate + NADH + H+ (R00842, EC 1.1.1.94). Catalysed by glycerol-3-phosphate dehydrogenase (NAD(P)+): K3740_18000.
  sn-Glycerol 3-phosphate <=> Glycerone phosphate. sn-Glycerol 3-phosphate + NADP+ <=> Glycerone phosphate + NADPH + H+ (R00844, EC 1.1.1.94). Catalysed by glycerol-3-phosphate dehydrogenase (NAD(P)+): K3740_18000.
  sn-Glycerol 3-phosphate <=> Glycerone phosphate. sn-Glycerol 3-phosphate + FAD <=> Glycerone phosphate + FADH2 (R00848, EC 1.1.5.3). Catalysed by glycerol-3-phosphate dehydrogenase: glpD (K3740_07150).
  sn-Glycerol 3-phosphate <=> 1-Acyl-sn-glycerol 3-phosphate. Acyl phosphate + sn-Glycerol 3-phosphate <=> 1-Acyl-sn-glycerol 3-phosphate + Orthophosphate (R12241, EC 2.3.1.275). Catalysed by acyl phosphate:glycerol-3-phosphate acyltransferase: plsY (K3740_01115).
  D-Ribulose 5-phosphate <=> D-Xylulose 5-phosphate (R01529, EC 5.1.3.1). Catalysed by ribulose-phosphate 3-epimerase: rpe (K3740_14865).
  2-Polyprenyl-6-methoxyphenol <=> 2-Polyprenyl-6-methoxy-1,4-benzoquinone. 2-Polyprenyl-6-methoxyphenol + Oxygen <=> 2-Polyprenyl-6-methoxy-1,4-benzoquinone + H2O (R08773, EC 1.14.13.-). Catalysed by 2-octaprenyl-6-methoxyphenol hydroxylase: K3740_06560, K3740_15845.
  2-Polyprenyl-6-methoxy-1,4-benzoquinone <=> 2-Polyprenyl-3-methyl-6-methoxy-1,4-benzoquinone. 2-Polyprenyl-6-methoxy-1,4-benzoquinone + S-Adenosyl-L-methionine <=> 2-Polyprenyl-3-methyl-6-methoxy-1,4-benzoquinone + S-Adenosyl-L-homocysteine (R08774). Catalysed by demethylmenaquinone methyltransferase / 2-methoxy-6-polyprenyl-1,4-benzoquinol methylase: ubiE.
  D-Fructose 1,6-bisphosphate <=> Glycerone phosphate + D-Glyceraldehyde 3-phosphate (R01068, EC 4.1.2.13). Catalysed by fructose-bisphosphate aldolase, class I: K3740_07985; fructose-bisphosphate aldolase, class II: K3740_17200.
  D-Glyceraldehyde 3-phosphate <=> Glycerone phosphate (R01015, EC 5.3.1.1). Catalysed by triosephosphate isomerase (TIM): tpiA (K3740_07650).
  D-Glyceraldehyde 3-phosphate <=> 3-Phospho-D-glyceroyl phosphate. D-Glyceraldehyde 3-phosphate + Orthophosphate + NAD+ <=> 3-Phospho-D-glyceroyl phosphate + NADH + H+ (R01061, EC 1.2.1.12). Catalysed by glyceraldehyde 3-phosphate dehydrogenase (phosphorylating): gap (K3740_07805), gap (K3740_07815), K3740_14345.
  D-Glyceraldehyde 3-phosphate + D-Fructose 6-phosphate <=> D-Erythrose 4-phosphate + D-Xylulose 5-phosphate. D-Fructose 6-phosphate + D-Glyceraldehyde 3-phosphate <=> D-Erythrose 4-phosphate + D-Xylulose 5-phosphate (R01067, EC 2.2.1.1). Catalysed by transketolase: tkt (K3740_07830).
  D-Glyceraldehyde 3-phosphate + Sedoheptulose 7-phosphate <=> D-Xylulose 5-phosphate + D-Ribose 5-phosphate. Sedoheptulose 7-phosphate + D-Glyceraldehyde 3-phosphate <=> D-Ribose 5-phosphate + D-Xylulose 5-phosphate (R01641, EC 2.2.1.1). Catalysed by transketolase: tkt.
  D-Ribose 5-phosphate <=> 5-Phospho-alpha-D-ribose 1-diphosphate. ATP + D-Ribose 5-phosphate <=> AMP + 5-Phospho-alpha-D-ribose 1-diphosphate (R01049, EC 2.7.6.1). Catalysed by ribose-phosphate pyrophosphokinase: K3740_13510.
  D-Ribose 5-phosphate <=> D-Ribulose 5-phosphate (R01056, EC 5.3.1.6). Catalysed by ribose 5-phosphate isomerase A: rpiA (K3740_06340).
  D-Glyceraldehyde 3-phosphate + Sedoheptulose 7-phosphate <=> D-Erythrose 4-phosphate + D-Fructose 6-phosphate. Sedoheptulose 7-phosphate + D-Glyceraldehyde 3-phosphate <=> D-Erythrose 4-phosphate + D-Fructose 6-phosphate (R08575, EC 2.2.1.2). Catalysed by transaldolase: fsa (K3740_14235), fsa (K3740_20250).
  D-Fructose 6-phosphate <=> D-Fructose 1,6-bisphosphate. D-Fructose 1,6-bisphosphate + H2O <=> D-Fructose 6-phosphate + Orthophosphate (R00762, EC 3.1.3.11). Catalysed by fructose-1,6-bisphosphatase II / sedoheptulose-1,7-bisphosphatase: glpX (K3740_11090).
  2-Oxoadipate <=> Glutaryl-CoA. 2-Oxoadipate + CoA + NAD+ <=> Glutaryl-CoA + CO2 + NADH + H+ (R01933, EC 1.2.1.-). Catalysed by dihydrolipoyl dehydrogenase: lpdA; 2-oxoglutarate dehydrogenase E2 component (dihydrolipoamide succinyltransferase): odhB.
  Glutaryl-CoA <=> Crotonoyl-CoA. Glutaryl-CoA + Electron-transferring flavoprotein <=> Crotonoyl-CoA + Reduced electron-transferring flavoprotein + CO2 (R02488, EC 1.3.8.6). Catalysed by glutaryl-CoA dehydrogenase: K3740_08510.
  N6-(L-1,3-Dicarboxypropyl)-L-lysine <=> L-Lysine. N6-(L-1,3-Dicarboxypropyl)-L-lysine + NAD+ + H2O <=> L-Lysine + 2-Oxoglutarate + NADH + H+ (R00715, EC 1.5.1.7). Catalysed by saccharopine dehydrogenase (NAD+, L-lysine forming): K3740_16350.
  Indole <=> L-Tryptophan. L-Serine + Indole <=> L-Tryptophan + H2O (R00674, EC 4.2.1.20). Catalysed by tryptophan synthase alpha chain: trpA; tryptophan synthase beta chain: trpB.
  L-Arginine <=> Urea + L-Ornithine. L-Arginine + H2O <=> L-Ornithine + Urea (R00551, EC 3.5.3.1). Catalysed by arginase: speB (K3740_03985), rocF (K3740_07105).
  L-Arginine <=> Agmatine. L-Arginine <=> Agmatine + CO2 (R00566, EC 4.1.1.19). Catalysed by arginine decarboxylase: speA (K3740_04355).
  Agmatine <=> Putrescine. Agmatine + H2O <=> Putrescine + Urea (R01157, EC 3.5.3.11). Catalysed by agmatinase: speB (K3740_05380), speB (K3740_09860).
  Agmatine <=> N1-[(S)-3-amino-3-carboxypropyl]agmatine. N1-[(S)-3-amino-3-carboxypropyl]agmatine + NADP+ + H2O <=> Agmatine + L-Aspartate 4-semialdehyde + NADPH + H+ (R13291, EC 1.5.1.55). Catalysed by carboxyaminopropylagmatine dehydrogenase: K3740_04350.
  N1-[(S)-3-amino-3-carboxypropyl]agmatine <=> N1-(3-Aminopropyl)agmatine. N1-[(S)-3-amino-3-carboxypropyl]agmatine <=> N1-(3-Aminopropyl)agmatine + CO2 (R13284, EC 4.1.1.127). Catalysed by carboxyaminopropylagmatine decarboxylase: nspC (K3740_04345).
  N1-(3-Aminopropyl)agmatine <=> Spermidine. N1-(3-Aminopropyl)agmatine + H2O <=> Spermidine + Urea (R10347, EC 3.5.3.24). Catalysed by N1-aminopropylagmatine ureohydrolase: speB (K3740_04340).
  Propanoyl-CoA <=> (S)-Methylmalonyl-CoA. ATP + Propanoyl-CoA + HCO3- <=> ADP + Orthophosphate + (S)-Methylmalonyl-CoA (R01859, EC 6.4.1.3). Catalysed by propionyl-CoA carboxylase alpha subunit: K3740_11305; propionyl-CoA carboxylase beta subunit: K3740_11330.
  Prephenate <=> 3-(4-Hydroxyphenyl)pyruvate. Prephenate + NAD+ <=> 3-(4-Hydroxyphenyl)pyruvate + CO2 + NADH + H+ (R01728, EC 1.3.1.12). Catalysed by cyclohexadieny/prephenate dehydrogenase: K3740_13595.
  Isocitrate <=> Oxalosuccinate. Isocitrate + NADP+ <=> Oxalosuccinate + NADPH + H+ (R01899, EC 1.1.1.42). Catalysed by isocitrate dehydrogenase: K3740_22040.
  Oxalosuccinate <=> 2-Oxoglutarate. Oxalosuccinate <=> 2-Oxoglutarate + CO2 (R00268, EC 1.1.1.42). Catalysed by isocitrate dehydrogenase: K3740_22040.
  (S)-Malate <=> Fumarate. (S)-Malate <=> Fumarate + H2O (R01082, EC 4.2.1.2). Catalysed by fumarate hydratase, class II: fumC (K3740_08005).
  D-Glucose 1-phosphate <=> alpha-D-Glucose 6-phosphate (R00959, EC 5.4.2.2). Catalysed by phosphomannomutase / phosphoglucomutase: K3740_13175.
  alpha-D-Glucose 6-phosphate <=> beta-D-Glucose 6-phosphate (R02739, EC 5.3.1.9). Catalysed by glucose-6-phosphate isomerase: pgi (K3740_09295).
  beta-D-Glucose 6-phosphate <=> D-Glucono-1,5-lactone 6-phosphate. beta-D-Glucose 6-phosphate + NADP+ <=> D-Glucono-1,5-lactone 6-phosphate + NADPH + H+ (R02736, EC 1.1.1.363, 1.1.1.49). Catalysed by glucose-6-phosphate 1-dehydrogenase: zwf (K3740_09305), zwf (K3740_13870).
  D-Glucono-1,5-lactone 6-phosphate <=> 6-Phospho-D-gluconate. D-Glucono-1,5-lactone 6-phosphate + H2O <=> 6-Phospho-D-gluconate (R02035, EC 3.1.1.31). Catalysed by 6-phosphogluconolactonase: pgl (K3740_09300).
  beta-D-Glucose 6-phosphate <=> D-Glucono-1,5-lactone 6-phosphate. beta-D-Glucose 6-phosphate + NAD+ <=> D-Glucono-1,5-lactone 6-phosphate + NADH + H+ (R10907, EC 1.1.1.363). Catalysed by glucose-6-phosphate 1-dehydrogenase: zwf.
  alpha-D-Glucose 6-phosphate <=> beta-D-Fructose 6-phosphate (R02740, EC 5.3.1.9). Catalysed by glucose-6-phosphate isomerase: pgi.
  alpha-D-Glucose 6-phosphate <=> D-Fructose 6-phosphate (R13199, EC 5.3.1.9). Catalysed by glucose-6-phosphate isomerase: pgi.
  D-Glucose 1-phosphate <=> D-Glucose 6-phosphate (R08639, EC 5.4.2.2). Catalysed by phosphomannomutase / phosphoglucomutase: K3740_13175.
  D-Glucose 6-phosphate <=> D-Fructose 6-phosphate (R00771, EC 5.3.1.9). Catalysed by glucose-6-phosphate isomerase: pgi.
  1D-myo-Inositol 3-phosphate <=> myo-Inositol. 1D-myo-Inositol 3-phosphate + H2O <=> myo-Inositol + Orthophosphate (R01187, EC 3.1.3.25). Catalysed by myo-inositol-1(or 4)-monophosphatase: K3740_13120, K3740_15955, K3740_17265.
  myo-Inositol <=> 2,4,6/3,5-Pentahydroxycyclohexanone. myo-Inositol + NAD+ <=> 2,4,6/3,5-Pentahydroxycyclohexanone + NADH + H+ (R01183, EC 1.1.1.18). Catalysed by myo-inositol 2-dehydrogenase / D-chiro-inositol 1-dehydrogenase: iolG (K3740_17205).
  L-Homoserine <=> O-Succinyl-L-homoserine. Succinyl-CoA + L-Homoserine <=> CoA + O-Succinyl-L-homoserine (R01777, EC 2.3.1.46). Catalysed by homoserine O-acetyltransferase/O-succinyltransferase: K3740_09610; homoserine O-succinyltransferase/O-acetyltransferase: metA (K3740_07440).
  Succinate <=> Succinyl-CoA. ATP + Succinate + CoA <=> ADP + Orthophosphate + Succinyl-CoA (R00405, EC 6.2.1.5). Catalysed by succinyl-CoA synthetase alpha subunit: sucD (K3740_01445); succinyl-CoA synthetase beta subunit: sucC (K3740_01450).
  Succinate <=> Fumarate. Quinone + Succinate <=> Hydroquinone + Fumarate (R02164, EC 1.3.5.1). Catalysed by succinate dehydrogenase flavoprotein subunit: sdhA (K3740_01505); succinate dehydrogenase iron-sulfur subunit: K3740_01510; succinate dehydrogenase cytochrome b subunit: sdhC (K3740_01495); succinate dehydrogenase membrane anchor subunit: K3740_01500.
  L-Threonine <=> Glycine. L-Threonine <=> Glycine + Acetaldehyde (R00751, EC 4.1.2.48). Catalysed by threonine aldolase: K3740_13500.
  L-Threonine <=> 2-Oxobutanoate. L-Threonine <=> 2-Oxobutanoate + Ammonia (R00996, EC 4.3.1.19). Catalysed by threonine dehydratase: K3740_14600, K3740_16185, ilvA.
  Penicillin <=> 6-Aminopenicillanate. Penicillin + H2O <=> Carboxylate + 6-Aminopenicillanate (R02170, EC 3.5.1.11). Catalysed by penicillin G amidase: K3740_09460.
  Penicillin <=> Penicilloic acid. Penicillin + H2O <=> Penicilloic acid (R06363, EC 3.5.2.6). Catalysed by beta-lactamase class A: bla (K3740_13460).
  Fe-coproporphyrin III <=> Coproporphyrin III. Fe-coproporphyrin III + 2 H+ <=> Coproporphyrin III + Fe2+ (R11329, EC 4.99.1.9). Catalysed by protoporphyrin/coproporphyrin ferrochelatase: hemH.
  Aminofructose 6-phosphate <=> Iminoerythrose 4-phosphate. Aminofructose 6-phosphate + D-Ribose 5-phosphate <=> Iminoerythrose 4-phosphate + Sedoheptulose 7-phosphate (R06590, EC 2.2.1.1). Catalysed by transketolase: tkt.
  AMP <=> ADP. ATP + AMP <=> 2 ADP (R00127, EC 2.7.4.3). Catalysed by adenylate kinase: K3740_02545, K3740_07070.
  IMP <=> 1-(5'-Phosphoribosyl)-5-formamido-4-imidazolecarboxamide. IMP + H2O <=> 1-(5'-Phosphoribosyl)-5-formamido-4-imidazolecarboxamide (R01127, EC 3.5.4.10). Catalysed by phosphoribosylaminoimidazolecarboxamide formyltransferase / IMP cyclohydrolase: purH (K3740_16465).
  IMP <=> Xanthosine 5'-phosphate. IMP + NAD+ + H2O <=> Xanthosine 5'-phosphate + NADH + H+ (R01130, EC 1.1.1.205). Catalysed by IMP dehydrogenase: guaB (K3740_08880).
  Xanthosine 5'-phosphate <=> Xanthine. Xanthosine 5'-phosphate + Diphosphate <=> Xanthine + 5-Phospho-alpha-D-ribose 1-diphosphate (R02142, EC 2.4.2.22, 2.4.2.8). Catalysed by hypoxanthine phosphoribosyltransferase: hpt (K3740_07505); xanthine phosphoribosyltransferase: gpt (K3740_09145).
  Xanthosine 5'-phosphate <=> Xanthosine. Xanthosine 5'-phosphate + H2O <=> Xanthosine + Orthophosphate (R02719, EC 3.1.3.5). Catalysed by 5'/3'-nucleotidase: surE (K3740_09700); 5'-nucleotidase / UDP-sugar diphosphatase: K3740_05640.
  Xanthosine <=> Xanthine. Xanthosine + Orthophosphate <=> Xanthine + alpha-D-Ribose 1-phosphate (R02297, EC 2.4.2.1). Catalysed by purine-nucleoside phosphorylase: deoD (K3740_01525).
  Sulfate <=> Adenylyl sulfate. ATP + Sulfate <=> Diphosphate + Adenylyl sulfate (R00529, EC 2.7.7.4). Catalysed by sulfate adenylyltransferase: K3740_13390.
  N-Acetylornithine <=> L-Ornithine. N-Acetylornithine + H2O <=> Acetate + L-Ornithine (R00669, EC 3.5.1.16). Catalysed by acetylornithine deacetylase: argE (K3740_12115).
  Ethanol <=> Acetaldehyde. Ethanol + NAD+ <=> Acetaldehyde + NADH + H+ (R00754, EC 1.1.1.1). Catalysed by S-(hydroxymethyl)glutathione dehydrogenase / alcohol dehydrogenase: K3740_14615, K3740_17105.
  5-Phosphoribosylamine <=> 5-Phospho-alpha-D-ribose 1-diphosphate. 5-Phosphoribosylamine + Diphosphate + L-Glutamate <=> L-Glutamine + 5-Phospho-alpha-D-ribose 1-diphosphate + H2O (R01072, EC 2.4.2.14). Catalysed by amidophosphoribosyltransferase: purF (K3740_09645).
  L-Leucine <=> 4-Methyl-2-oxopentanoate. L-Leucine + H2O + NAD+ <=> 4-Methyl-2-oxopentanoate + Ammonia + NADH + H+ (R01088, EC 1.4.1.9). Catalysed by leucine dehydrogenase: K3740_01635.
  L-Leucine <=> 4-Methyl-2-oxopentanoate. L-Leucine + 2-Oxoglutarate <=> 4-Methyl-2-oxopentanoate + L-Glutamate (R01090, EC 2.6.1.42). Catalysed by branched-chain amino acid aminotransferase: K3740_01625, K3740_17500.
  Butanoyl-CoA <=> Crotonoyl-CoA. Butanoyl-CoA + FAD <=> FADH2 + Crotonoyl-CoA (R01175, EC 1.3.8.7). Catalysed by acyl-CoA dehydrogenase: K3740_14325, K3740_15285, K3740_22435.
  Apo-[acyl-carrier protein] <=> Acyl-carrier protein. CoA + Apo-[acyl-carrier protein] <=> Adenosine 3',5'-bisphosphate + Acyl-carrier protein (R01625, EC 2.7.8.7). Catalysed by holo-[acyl-carrier protein] synthase: acpS (K3740_04060).
  (S)-3-Hydroxybutanoyl-CoA <=> Acetoacetyl-CoA. (S)-3-Hydroxybutanoyl-CoA + NAD+ <=> Acetoacetyl-CoA + NADH + H+ (R01975, EC 1.1.1.35). Catalysed by 3-hydroxyacyl-CoA dehydrogenase / enoyl-CoA hydratase / 3-hydroxybutyryl-CoA epimerase: K3740_05565.
  N-Acetylornithine <=> N-Acetyl-L-glutamate 5-semialdehyde. N-Acetylornithine + 2-Oxoglutarate <=> N-Acetyl-L-glutamate 5-semialdehyde + L-Glutamate (R02283, EC 2.6.1.11). Catalysed by acetylornithine/N-succinyldiaminopimelate aminotransferase: K3740_13785.
  Prunasin <=> Mandelonitrile. Prunasin + H2O <=> Mandelonitrile + D-Glucose (R02558, EC 3.2.1.21). Catalysed by beta-glucosidase: K3740_04395.
  Prunasin <=> Amygdalin. Prunasin + D-Glucose <=> Amygdalin + H2O (R02985, EC 3.2.1.21). Catalysed by beta-glucosidase: K3740_04395.
  (S)-3-Hydroxybutanoyl-CoA <=> Crotonoyl-CoA. (S)-3-Hydroxybutanoyl-CoA <=> Crotonoyl-CoA + H2O (R03026, EC 4.2.1.150, 4.2.1.17). Catalysed by short-chain-enoyl-CoA hydratase: K3740_19245; 3-hydroxyacyl-CoA dehydrogenase / enoyl-CoA hydratase / 3-hydroxybutyryl-CoA epimerase: K3740_05565.
  (S)-2-Methylbutanoyl-CoA <=> 2-Methylbut-2-enoyl-CoA. (S)-2-Methylbutanoyl-CoA + Acceptor <=> 2-Methylbut-2-enoyl-CoA + Reduced acceptor (R03172, EC 1.3.8.7). Catalysed by acyl-CoA dehydrogenase: K3740_14325, K3740_15285, K3740_22435.
  5-Phosphoribosylamine <=> 5'-Phosphoribosylglycinamide. ATP + 5-Phosphoribosylamine + Glycine <=> ADP + Orthophosphate + 5'-Phosphoribosylglycinamide (R04144, EC 6.3.4.13). Catalysed by phosphoribosylamine---glycine ligase: purD (K3740_06410).
  5'-Phosphoribosylglycinamide <=> 5'-Phosphoribosyl-N-formylglycinamide. 10-Formyltetrahydrofolate + 5'-Phosphoribosylglycinamide <=> Tetrahydrofolate + 5'-Phosphoribosyl-N-formylglycinamide (R04325, EC 2.1.2.2). Catalysed by phosphoribosylglycinamide formyltransferase 1: purN (K3740_09250).
  5'-Phosphoribosyl-N-formylglycinamide <=> 2-(Formamido)-N1-(5'-phosphoribosyl)acetamidine. ATP + 5'-Phosphoribosyl-N-formylglycinamide + L-Glutamine + H2O <=> ADP + Orthophosphate + 2-(Formamido)-N1-(5'-phosphoribosyl)acetamidine + L-Glutamate (R04463, EC 6.3.5.3). Catalysed by phosphoribosylformylglycinamidine synthase subunit PurS: purS (K3740_07940); phosphoribosylformylglycinamidine synthase subunit PurQ / glutaminase: purQ; phosphoribosylformylglycinamidine synthase subunit PurL: purL (K3740_07860).
  2-(Formamido)-N1-(5'-phosphoribosyl)acetamidine <=> Aminoimidazole ribotide. ATP + 2-(Formamido)-N1-(5'-phosphoribosyl)acetamidine <=> ADP + Orthophosphate + Aminoimidazole ribotide (R04208, EC 6.3.3.1). Catalysed by phosphoribosylformylglycinamidine cyclo-ligase: purM (K3740_09255).
  Aminoimidazole ribotide <=> 5-Carboxyamino-1-(5-phospho-D-ribosyl)imidazole. ATP + Aminoimidazole ribotide + HCO3- <=> ADP + Orthophosphate + 5-Carboxyamino-1-(5-phospho-D-ribosyl)imidazole (R07404, EC 6.3.4.18). Catalysed by 5-(carboxyamino)imidazole ribonucleotide synthase: K3740_13430.
  5-Carboxyamino-1-(5-phospho-D-ribosyl)imidazole <=> 1-(5-Phospho-D-ribosyl)-5-amino-4-imidazolecarboxylate (R07405, EC 5.4.99.18). Catalysed by 5-(carboxyamino)imidazole ribonucleotide mutase: purE (K3740_13420).
  1-(5-Phospho-D-ribosyl)-5-amino-4-imidazolecarboxylate <=> 1-(5'-Phosphoribosyl)-5-amino-4-(N-succinocarboxamide)-imidazole. ATP + 1-(5-Phospho-D-ribosyl)-5-amino-4-imidazolecarboxylate + L-Aspartate <=> ADP + Orthophosphate + 1-(5'-Phosphoribosyl)-5-amino-4-(N-succinocarboxamide)-imidazole (R04591, EC 6.3.2.6). Catalysed by phosphoribosylaminoimidazole-succinocarboxamide synthase: K3740_07935.
  1-(5'-Phosphoribosyl)-5-amino-4-(N-succinocarboxamide)-imidazole <=> 1-(5'-Phosphoribosyl)-5-amino-4-imidazolecarboxamide. 1-(5'-Phosphoribosyl)-5-amino-4-(N-succinocarboxamide)-imidazole <=> Fumarate + 1-(5'-Phosphoribosyl)-5-amino-4-imidazolecarboxamide (R04559, EC 4.3.2.2). Catalysed by adenylosuccinate lyase: purB (K3740_10685).
  1-(5'-Phosphoribosyl)-5-amino-4-imidazolecarboxamide <=> 1-(5'-Phosphoribosyl)-5-formamido-4-imidazolecarboxamide. 10-Formyltetrahydrofolate + 1-(5'-Phosphoribosyl)-5-amino-4-imidazolecarboxamide <=> Tetrahydrofolate + 1-(5'-Phosphoribosyl)-5-formamido-4-imidazolecarboxamide (R04560, EC 2.1.2.3). Catalysed by phosphoribosylaminoimidazolecarboxamide formyltransferase / IMP cyclohydrolase: purH.
  (2S,3S)-3-Hydroxy-2-methylbutanoyl-CoA <=> 2-Methylacetoacetyl-CoA. (2S,3S)-3-Hydroxy-2-methylbutanoyl-CoA + NAD+ <=> 2-Methylacetoacetyl-CoA + NADH + H+ (R04203, EC 1.1.1.35). Catalysed by 3-hydroxyacyl-CoA dehydrogenase / enoyl-CoA hydratase / 3-hydroxybutyryl-CoA epimerase: K3740_05565.
  (2S,3S)-3-Hydroxy-2-methylbutanoyl-CoA <=> 2-Methylbut-2-enoyl-CoA. (2S,3S)-3-Hydroxy-2-methylbutanoyl-CoA <=> 2-Methylbut-2-enoyl-CoA + H2O (R04204, EC 4.2.1.17). Catalysed by 3-hydroxyacyl-CoA dehydrogenase / enoyl-CoA hydratase / 3-hydroxybutyryl-CoA epimerase: K3740_05565.
  2-Octaprenyl-6-methoxy-1,4-benzoquinone <=> 2-Octaprenyl-3-methyl-6-methoxy-1,4-benzoquinone. 2-Octaprenyl-6-methoxy-1,4-benzoquinone + S-Adenosyl-L-methionine <=> 2-Octaprenyl-3-methyl-6-methoxy-1,4-benzoquinone + S-Adenosyl-L-homocysteine (R04990). Catalysed by demethylmenaquinone methyltransferase / 2-methoxy-6-polyprenyl-1,4-benzoquinol methylase: ubiE.
  2-Octaprenyl-3-methyl-5-hydroxy-6-methoxy-1,4-benzoquinone <=> Ubiquinone-8. 2-Octaprenyl-3-methyl-5-hydroxy-6-methoxy-1,4-benzoquinone + S-Adenosyl-L-methionine <=> Ubiquinone-8 + S-Adenosyl-L-homocysteine (R05614, EC 2.1.1.64). Catalysed by 2-polyprenyl-6-hydroxyphenyl methylase / 3-demethylubiquinone-9 3-methyltransferase: ubiG.
  Dihydro-heme d1 <=> Heme d1. Dihydro-heme d1 + Acceptor <=> Heme d1 + Reduced acceptor (R12698). Catalysed by dihydro-heme d1 dehydrogenase: K3740_17675.
  UDP-glucose <=> D-Glucose 1-phosphate. UTP + D-Glucose 1-phosphate <=> Diphosphate + UDP-glucose (R00289, EC 2.7.7.9). Catalysed by UTP--glucose-1-phosphate uridylyltransferase: galU (K3740_22270).
  D-Fructose <=> D-Fructose 6-phosphate. ATP + D-Fructose <=> ADP + D-Fructose 6-phosphate (R00760, EC 2.7.1.4). Catalysed by fructokinase: K3740_22385.
  Sucrose <=> D-Fructose. Sucrose + H2O <=> D-Fructose + D-Glucose (R00801, EC 3.2.1.20). Catalysed by alpha-glucosidase: K3740_04420.
  (S)-3-Methyl-2-oxopentanoic acid + Enzyme N6-(lipoyl)lysine <=> [Dihydrolipoyllysine-residue (2-methylpropanoyl)transferase] S-(2-methylbutanoyl)dihydrolipoyllysine + CO2 (R04225, EC 1.2.4.4). Catalysed by 2-oxoisovalerate dehydrogenase E1 component: K3740_15270.
  Enzyme N6-(dihydrolipoyl)lysine + NAD+ <=> Enzyme N6-(lipoyl)lysine + NADH + H+ (R07618, EC 1.8.1.4). Catalysed by dihydrolipoyl dehydrogenase: lpdA.

[Other genes on the map]
  K3740_06490: pyruvate, phosphate dikinase [K01006; EC 2.7.9.1]
  plsX (K3740_10040): phosphate acyltransferase PlsX [K03621; EC 2.3.1.274]

[Modules complete in this genome]
  Valine/isoleucine biosynthesis, pyruvate => valine / 2-oxobutanoate => isoleucine (M00019)
  Cysteine biosynthesis, serine => cysteine (M00021)
  Shikimate pathway, phosphoenolpyruvate + erythrose-4P => chorismate (M00022)
  Tryptophan biosynthesis, chorismate => tryptophan (M00023)
  C10-C20 isoprenoid biosynthesis, bacteria (M00364)
  C5 isoprenoid biosynthesis, non-mevalonate pathway (M00096)
  Leucine biosynthesis, 2-oxoisovalerate => 2-oxoisocaproate (M00432)
  dTDP-L-Rha biosynthesis, Glc-1P => dTDP-L-Rha (M00793)
